AGORA2 Pseudomonas fluorescens Q2 87: ROS detoxification
Organism: Pseudomonas fluorescens Q2 87
3 reactions and 11 genes.
Reactions are grouped by the subsystem they have in other AGORA2 strains.

1. Superoxide Dismutase, EC 1.15.1.1
   2 proton + 2 superoxide → Hydrogen peroxide + O2  (cytoplasm)
   Genes: PFLQ2_RS07320

2. hydrogen peroxide reductase (thioredoxin), EC 1.11.1.7
   Hydrogen peroxide + Reduced thioredoxin → 2 Water + Oxidized thioredoxin  (cytoplasm)
   Genes: PFLQ2_RS08805 or PFLQ2_RS09435 or PFLQ2_RS26130 or PFLQ2_RS02310

3. Hydrogen-Peroxide:Hydrogen-Peroxide Oxidoreductase Ec:1.11.1.6
   2 Hydrogen peroxide → 2 Water + O2  (cytoplasm)
   Genes: PFLQ2_RS27150 or PFLQ2_RS11715 or PFLQ2_RS04570 or PFLQ2_RS03690 or PFLQ2_RS20925 or PFLQ2_RS10650